Naphthalene degradation in Brachyspira murdochii (strain ATCC 51284 / DSM 12563 / 56-150)
Subsystem of Path2Models BMID000000140436, a genome-scale metabolic model of Brachyspira murdochii (strain ATCC 51284 / DSM 12563 / 56-150). It holds 2 reactions and 1 gene.
The model assigns no subsystems; reactions are grouped by the KEGG pathway of their KEGG reaction, so a group may be only a fragment of its pathway. Arrows are two-way because the pipeline did not curate directions.

reaction | equation | compartment | EC | gene rule | PMID
1-hydroxymethylnaphthalene:NAD+ oxidoreductase | H(+) + NADH(2-) + 1-naphthaldehyde <-> (1-naphthyl)methanol + NAD(+) | intracellular | 1.1.1.1 | Bmur_1381 | -
(2-naphthyl)methanol:NAD+ oxidoreductase | H(+) + NADH(2-) + 2-naphthaldehyde <-> (2-naphthyl)methanol + NAD(+) | intracellular | 1.1.1.1, 1.1.1.90 | Bmur_1381 | -